Fructose and mannose metabolism - Nostoc sp. UHCC 0870
KEGG pathway nosc00051
Organism: Nostoc sp. UHCC 0870 (Prokaryotes > Bacteria > Cyanobacteriota > Nostoc)
Derived from the reference map by orthology, which does not show that the pathway is active here.
Only part of this genome's gene assignments is listed here.
Class: Metabolism > Carbohydrate metabolism

## Reactions
  D-Mannose 1-phosphate => GDP-mannose. GTP + D-Mannose 1-phosphate <=> Diphosphate + GDP-mannose (R00885, EC 2.7.7.13). Catalysed by mannose-1-phosphate guanylyltransferase: L6494_21980.
  D-Fructose => D-Fructose 6-phosphate. ATP + D-Fructose <=> ADP + D-Fructose 6-phosphate (R00760, EC 2.7.1.4). Catalysed by fructokinase: L6494_21910.
  D-Fructose 1,6-bisphosphate => D-Fructose 6-phosphate. D-Fructose 1,6-bisphosphate + H2O <=> D-Fructose 6-phosphate + Orthophosphate (R00762, EC 3.1.3.11). Catalysed by fructose-1,6-bisphosphatase I: fbp (L6494_19350); fructose-1,6-bisphosphatase II / sedoheptulose-1,7-bisphosphatase: glpX (L6494_20550).
  D-Fructose 1,6-bisphosphate <=> D-Glyceraldehyde 3-phosphate. D-Fructose 1,6-bisphosphate <=> Glycerone phosphate + D-Glyceraldehyde 3-phosphate (R01068, EC 4.1.2.13). Catalysed by fructose-bisphosphate aldolase, class II: fba (L6494_19160); fructose-bisphosphate aldolase, class I: L6494_03435.
  D-Glyceraldehyde 3-phosphate <=> Glycerone phosphate (R01015, EC 5.3.1.1). Catalysed by triosephosphate isomerase (TIM): tpiA (L6494_14965).
  D-Fructose 1-phosphate <=> Glycerone phosphate + D-Glyceraldehyde (R02568, EC 4.1.2.13). Catalysed by fructose-bisphosphate aldolase, class II: fba; fructose-bisphosphate aldolase, class I: L6494_03435.

## Modules complete in this genome
  GDP-Man biosynthesis, Fru-6P => GDP-Man (M01000)
